Fructose and mannose metabolism in Streptococcus agalactiae BSU178
Subsystem of AGORA2 Streptococcus agalactiae BSU178, a genome-scale metabolic model of Streptococcus agalactiae BSU178, version 2.01. It holds 17 reactions and 28 genes.

1. ATP:erythritol 4-phosphotransferase
   ATP + Erythritol ⇌ ADP + D-Erythritol 4-phosphate  (cytosol)
   Genes: glpK [WP_000093527.1] or SAG0104_RS117230

2. Fructose-2, 6-Bisphosphate 2-Phosphatase, EC 3.1.3.46
   beta-D-fructofuranose 2,6-bisphosphate(4-) + H2O → D-Fructose 6-phosphate + phosphate  (cytosol)
   Genes: SAG0104_RS113155

3. ADP:D-fructose-6-phosphate 1-phosphotransferase
   ADP + D-Fructose 6-phosphate ⇌ AMP + D-Fructose 1,6-bisphosphate + H+  (cytosol)
   Genes: WP_000065857.1 or SAG0104_RS113915

4. ITP:D-fructose-6-phosphate 1-phosphotransferase
   D-Fructose 6-phosphate + ITP(3-) ⇌ D-Fructose 1,6-bisphosphate + H+ + IDP(3-)  (cytosol)
   Genes: SAG0104_RS118160

5. D-Fructose-6-phosphate D-erythrose-4-phosphate-lyase, EC 4.1.2.22
   D-Fructose 6-phosphate + phosphate → Acetyl phosphate + D-Erythrose 4-phosphate + H2O  (cytosol)
   Genes: SAG0104_RS121535

6. Mannose-6-Phosphate Isomerase, EC 5.3.1.8
   D-Mannose 6-phosphate ⇌ D-Fructose 6-phosphate  (cytosol)
   Genes: WP_001294264.1 or SAG0104_RS120880 or SAG0104_RS120710

7. UTP:D-Fructose-6-Phosphate 1-Phosphotransferase
   D-Fructose 6-phosphate + UTP → D-Fructose 1,6-bisphosphate + H+ + UDP  (cytosol)
   Genes: SAG0104_RS118160

8. Fucokinase, EC 2.7.1.52
   ATP + L-fucose → ADP + L-Fucose 1-phosphate + H+  (cytosol)
   Genes: WP_000640758.1 or SAG0104_RS113225

9. Alpha-galactosidase (EC 3.2.1.22)
   H2O + mannotriose (beta-1,4) ⇌ D-Galactose + Melibiose  (cytosol)
   Genes: WP_001122132.1 or SAG0104_RS117435

10. Rhamnulose-1-phosphate aldolase, EC 4.1.2.19
   L-Rhamnulose 1-phosphate ⇌ Dihydroxyacetone phosphate + (S)-lactaldehyde  (cytosol)
   Genes: (SAG0104_RS117395 or WP_000221976.1) or SAG0104_RS121535

11. D-Fructose 1-Phosphate D-Glyceraldehyde-3-Phosphate-Lyase, EC 4.1.2.13
   D-Fructose 1-phosphate ⇌ Dihydroxyacetone phosphate + D-Glyceraldehyde  (cytosol)
   Genes: SAG0104_RS114100

12. Triokinase, EC 2.7.1.28
   ATP + D-Glyceraldehyde → ADP + Glyceraldehyde 3-phosphate + H+  (cytosol)
   Genes: WP_000869912.1 or SAG0104_RS0111540 or SAG0104_RS112610 or SAG0104_RS111960

13. salicylaldehyde:NAD+ oxidoreductase
   H2O + NAD+ + Salicylaldehyde ⇌ 2 H+ + NADH + Salicylic acid, o-Hydroxybenzoic acid  (cytosol)
   Genes: SAG0104_RS114565 or WP_000542450.1

14. xylose isomerase, EC 5.3.1.5
   D-glucose ⇌ D-Fructose  (cytosol)
   Genes: QOR44_RS02235 [WP_000148892.1] or SAG0104_RS116335

15. Hexokinase (D-Fructose:ATP), EC 2.7.1.1, 2.7.1.4
   ATP + D-Fructose → ADP + D-Fructose 6-phosphate + H+  (cytosol)
   Genes: SAG0104_RS120885 or WP_000164273.1

16. Ketohexokinase, EC 2.7.1.3
   ATP + D-Fructose → ADP + D-Fructose 1-phosphate + H+  (cytosol)
   Genes: SAG0104_RS120285

17. UTP:D-Tagatose 6-phosphate 1-phosphotransferase
   D-Tagatose 6-phosphate + UTP ⇌ H+ + D-Tagatose 1,6-biphosphate + UDP  (cytosol)
   Genes: SAG0104_RS118160

Genes: WP_000065857.1, SAG0104_RS113915, glpK, SAG0104_RS117230, SAG0104_RS121535, SAG0104_RS114100, SAG0104_RS113155, WP_000640758.1, SAG0104_RS113225, SAG0104_RS120885, WP_000164273.1, SAG0104_RS118160, SAG0104_RS120285, WP_001294264.1, SAG0104_RS120880, SAG0104_RS120710, WP_001122132.1, SAG0104_RS117435, SAG0104_RS117395, WP_000221976.1, SAG0104_RS114565, WP_000542450.1, WP_000869912.1, SAG0104_RS0111540, SAG0104_RS112610, SAG0104_RS111960, QOR44_RS02235, SAG0104_RS116335